Porphyrin and chlorophyll metabolism in Thermus thermophilus (strain HB27 / ATCC BAA-163 / DSM 7039)
Subsystem of Path2Models BMID000000140556, a genome-scale metabolic model of Thermus thermophilus (strain HB27 / ATCC BAA-163 / DSM 7039). It holds 52 reactions and 50 genes.
The model assigns no subsystems; reactions are grouped by the KEGG pathway of their KEGG reaction, so a group may be only a fragment of its pathway. Arrows are two-way because the pipeline did not curate directions.

1. protoheme IX farnesyltransferase (MNXR55622_i), EC 2.5.1.-
   H2O + heme b + Farnesyl diphosphate <-> diphosphate(3-) + ferroheme o  (intracellular)
   Genes: TTC1673 or MetaCyc_GCAT_1706_MONOMER

2. L-glutamate:tRNA(Glu) ligase (AMP-forming) (MNXR48752_i), EC 6.1.1.17, 6.1.1.24
   ATP + L-glutamate + tRNA(Glu) <-> diphosphate(3-) + AMP + L-glutamyl-tRNA(Glu)  (intracellular)
   Genes: TTC0070 or MetaCyc_GCAT_70_MONOMER

3. L-glutamate-semialdehyde: NADP+ oxidoreductase(L-glutamyl-tRNA(Glu)-forming) (MNXR48203_i), EC 1.2.1.70
   H(+) + NADPH + L-glutamyl-tRNA(Glu) <-> (S)-4-amino-5-oxopentanoic acid zwitterion + NADP(+) + tRNA(Glu)  (intracellular)
   Genes: TTC1142 or MetaCyc_GCAT_1155_MONOMER

4. (S)-4-Amino-5-oxopentanoate 4,5-aminomutase (MNXR2422_i), EC 5.4.3.8
   5-aminolevulinate <-> (S)-4-amino-5-oxopentanoic acid zwitterion  (intracellular)
   Genes: TTC0564 or MetaCyc_GCAT_577_MONOMER

5. magnesium-protoporphyrin-IX 13-monomethyl ester,NADPH:oxygen oxidoreductase (hydroxylating) (MNXR51738_i), EC 1.14.13.81
   H2O + NADP(+) + 131-hydroxy-magnesium-protoporphyrin IX 13-monomethyl ester <-> H(+) + dioxygen + NADPH + magnesium-protoporphyrin IX 13-monomethyl ester  (intracellular)

6. S-adenosyl-L-methionine:magnesium-protoporphyrin-IX O-methyltransferase (MNXR51131_i), EC 2.1.1.11
   S-adenosyl-L-homocysteine + magnesium-protoporphyrin IX 13-monomethyl ester <-> S-adenosyl-L-methionine + Mg-protoporphyrin  (intracellular)

7. coproporphyrinogen-III:S-adenosyl-L-methionine oxidoreductase(decarboxylating) (MNXR1273_i), EC 1.3.99.22
   2 CO(2) + 2 5'-deoxyadenosine + protoporphyrinogen(2-) + 2 L-methionine zwitterion <-> 2 S-adenosyl-L-methionine + coproporphyrinogen III(4-)  (intracellular)
   Genes: TTC0123 or MetaCyc_GCAT_127_MONOMER

8. S-adenosyl-L-methionine:uroporphyrin-III C-methyltransferase (MNXR32574_i), EC 2.1.1.107
   H(+) + 2 S-adenosyl-L-homocysteine + dihydrosirohydrochlorin <-> 2 S-adenosyl-L-methionine + uroporphyrinogen III(8-)  (intracellular)
   Genes: TTC0308 or TT_P0017

9. S-adenosyl-L-methionine:cobalt-factor-II C20-methyltransferase (MNXR59918_i), EC 2.1.1.151
   H(+) + S-adenosyl-L-homocysteine + cobalt-factor III <-> S-adenosyl-L-methionine + cobalt-sirohydrochlorin  (intracellular)
   Genes: TT_P0011

10. R05809 (MNXR30917_i), EC 2.1.1.131
   S-adenosyl-L-homocysteine + cobalt-precorrin 4 <-> S-adenosyl-L-methionine + cobalt-precorrin 3  (intracellular)
   Genes: TT_P0013

11. cobalt-precorrin-4 methyltransferase (MNXR30918_i), EC 2.1.1.133
   H(+) + S-adenosyl-L-homocysteine + cobalt-precorrin 5 <-> S-adenosyl-L-methionine + cobalt-precorrin 4  (intracellular)
   Genes: TT_P0012

12. S-adenosyl-L-methionine:precorrin-4 C20-methyltransferase (MNXR32098_i), EC 2.1.1.130
   H(+) + precorrin-3A(7-) + S-adenosyl-L-homocysteine <-> S-adenosyl-L-methionine + dihydrosirohydrochlorin  (intracellular)
   Genes: TT_P0011

13. S-adenosyl-L-methionine:precorrin-3B C17-methyltransferase (MNXR4114_i), EC 2.1.1.131
   2 H(+) + precorrin-4(8-) + S-adenosyl-L-homocysteine <-> precorrin-3B(7-) + S-adenosyl-L-methionine  (intracellular)
   Genes: TT_P0013

14. S-adenosyl-L-methionine:precorrin-4 C11 methyltransferase (MNXR4113_i), EC 2.1.1.133
   H(+) + precorrin-5(8-) + S-adenosyl-L-homocysteine <-> precorrin-4(8-) + S-adenosyl-L-methionine  (intracellular)
   Genes: TT_P0012 or MetaCyc_GCAT_2047_MONOMER

15. S-Adenosyl-L-methionine:1-precorrin-6Y C5,15-methyltransferase (C-12-decarboxylating) (MNXR32100_i), EC 2.1.1.132
   2 H(+) + CO(2) + precorrin-8X(7-) + 2 S-adenosyl-L-homocysteine <-> 2 S-adenosyl-L-methionine + precorrin-6B  (intracellular)
   Genes: TT_P0010 or MetaCyc_GCAT_2045_MONOMER

16. S-adenosyl-L-methionine:cobalt-precorrin-5B (C1)-methyltransferase (MNXR60511_i), EC 2.1.1.195
   2 H(+) + S-adenosyl-L-homocysteine + cobalt-precorrin-6A <-> S-adenosyl-L-methionine + Cobalt-precorrin 5B  (intracellular)
   Genes: TT_P0008

17. cobalt-precorrin 5A acylhydrolase (MNXR60510_i), EC 3.7.1.12
   H(+) + acetaldehyde + Cobalt-precorrin 5B <-> 2 H(+) + H2O + cobalt-precorrin 5  (intracellular)
   Genes: TT_P0014

18. S-Adenosyl-L-methionine:uroporphyrin-III C-methyltransferase (MNXR32398_i), EC 1.3.1.76, 2.1.1.107
   H(+) + NADH(2-) + sirohydrochlorin <-> NAD(+) + dihydrosirohydrochlorin  (intracellular)
   Genes: TTC0311

19. sirohydrochlorin cobalt-lyase (MNXR59917_i), EC 4.99.1.3
   H(+) + cobalt-sirohydrochlorin <-> Co(2+) + sirohydrochlorin  (intracellular)
   Genes: MetaCyc_GCAT_2050_MONOMER

20. hydrogenobyrinic-acid-a,c-diamide:cobalt cobalt-ligase (ADP-forming) (MNXR55153_i), EC 6.6.1.2
   H2O + ATP + Co(2+) + hydrogenobyrinate a,c-diamide <-> 3 H(+) + ADP + phosphate + cob(II)yrinic acid a,c diamide(4-)  (intracellular)

21. cobyrinate:L-glutamine amido-ligase (ADP-forming) (MNXR36227_i), EC 6.3.5.11
   2 H(+) + 2 ADP + 2 L-glutamate + 2 phosphate + cob(II)yrinic acid a,c diamide(4-) <-> cob(II)yrinate(6-) + 2 H2O + 2 ATP + 2 L-glutamine zwitterion  (intracellular)
   Genes: TT_P0001

22. R05814 (MNXR55166_i), EC 5.4.1.2
   cob(II)yrinate(6-) <-> cobalt-precorrin-8X  (intracellular)
   Genes: TT_P0009

23. R05224 (MNXR36169_i), EC 6.3.5.9
   2 H2O + 2 ATP + 2 L-glutamine zwitterion + hydrogenobyrinate <-> 2 H(+) + 2 ADP + 2 L-glutamate + 2 phosphate + hydrogenobyrinate a,c-diamide  (intracellular)
   Genes: TT_P0001 or MetaCyc_GCAT_2036_MONOMER

24. R05225 (MNXR36170_i), EC 6.3.5.10
   4 H(+) + 4 ADP + adenosylcobyrate + 4 L-glutamate + 4 phosphate <-> adenosylcob(III)yrinate a,c-diamide + 4 H2O + 4 ATP + 4 L-glutamine zwitterion  (intracellular)
   Genes: TT_P0023 or MetaCyc_GCAT_2058_MONOMER

25. ATP:cob(I)yrinic acid-a,c-diamide Cobeta-adenosyltransferase (MNXR55175_i), EC 2.5.1.17
   H(+) + ATP + Cob(I)yrinate a,c diamide <-> adenosylcob(III)yrinate a,c-diamide + triphosphate(4-)  (intracellular)
   Genes: TT_P0002

26. ATP:cobinamide Cobeta-adenosyltransferase (MNXR1053_i), EC 2.5.1.17
   H(+) + cob(I)inamide + ATP <-> triphosphate(4-) + adenosylcobinamide  (intracellular)
   Genes: TT_P0002 or MetaCyc_GCAT_2037_MONOMER

27. adenosylcobyric acid:(R)-1-aminopropan-2-ol ligase (ADP-forming) (MNXR468_i), EC 6.3.1.10
   H(+) + adenosylcobinamide + ADP + phosphate <-> (2R)-2-hydroxypropylammonium + ATP + adenosylcobyrate  (intracellular)
   Genes: TT_P0019

28. adenosylcobyric acid:(R)-1-aminopropan-2-yl phosphate ligase (MNXR469_i), EC 6.3.1.10
   H(+) + ADP + adenosylcobinamide phosphate(1-) + phosphate <-> (R)-1-ammoniopropan-2-yl phosphate(1-) + ATP + adenosylcobyrate  (intracellular)
   Genes: TT_P0019 or MetaCyc_GCAT_2054_MONOMER

29. adenosylcobinamide amidohydrolase (MNXR494_i), EC 3.5.1.90
   H2O + adenosylcobinamide <-> (2R)-2-hydroxypropylammonium + adenosylcobyrate  (intracellular)
   Genes: TT_P0019

30. R05221 (MNXR495_i), EC 2.7.1.156
   H(+) + ADP + adenosylcobinamide phosphate(1-) <-> ATP + adenosylcobinamide  (intracellular)
   Genes: MetaCyc_GCAT_2058_MONOMER

31. ATP:cob(I)alamin Co-beta-adenosyltransferase (MNXR39725_i), EC 2.5.1.17
   H(+) + ATP + cob(I)alamin <-> triphosphate(4-) + adenosylcobalamin  (intracellular)
   Genes: MetaCyc_GCAT_2037_MONOMER

32. R05223 (MNXR496_i), EC 2.7.8.26
   H(+) + GMP(3-) + adenosylcobalamin <-> adenosylcobinamide-GDP + alpha-ribazole  (intracellular)
   Genes: TT_P0004 or MetaCyc_GCAT_2039_MONOMER

33. R05222 (MNXR356_i), EC 2.7.7.62
   H(+) + GTP + adenosylcobinamide phosphate(1-) <-> diphosphate(3-) + adenosylcobinamide-GDP  (intracellular)
   Genes: MetaCyc_GCAT_2058_MONOMER

34. R04594 (MNXR4671_i), EC 3.1.3.73
   alpha-ribazole + phosphate <-> alpha-ribazole 5'-phosphate(2-) + H2O  (intracellular)

35. Nicotinate-nucleotide:dimethylbenzimidazole phospho-D-ribosyltransferase (MNXR3837_i), EC 2.4.2.21
   H(+) + alpha-ribazole 5'-phosphate(2-) + nicotinate <-> 5,6-dimethylbenzimidazole + nicotinate beta-D-ribonucleotide  (intracellular)
   Genes: TT_P0005 or MetaCyc_GCAT_2040_MONOMER or MetaCyc_GCAT_2053_MONOMER

36. S-Adenosyl-L-methionine:uroporphyrin-III C-methyltransferase (MNXR55914_i), EC 4.99.1.4
   H(+) + 2 H(+) + siroheme <-> Fe(2+) + sirohydrochlorin  (intracellular)
   Genes: TTC0311

37. protoheme ferro-lyase (protoporphyrin-forming) (MNXR55401_i), EC 4.99.1.1
   2 H(+) + heme b <-> Fe(2+) + Protoporphyrin  (intracellular)
   Genes: TTC0231 or MetaCyc_GCAT_235_MONOMER

38. Magnesium-protoporphyrin IX chelatase (MNXR55730_i), EC 6.6.1.1
   H2O + ATP + Mg(2+) + Protoporphyrin <-> 3 H(+) + ADP + phosphate + Mg-protoporphyrin  (intracellular)
   Genes: TTC0268 or MetaCyc_GCAT_277_MONOMER

39. protoporphyrinogen-IX:oxygen oxidoreductase (MNXR56673_i), EC 1.3.3.4
   3 hydrogen peroxide + Protoporphyrin <-> protoporphyrinogen(2-) + 3 dioxygen  (intracellular)
   Genes: TTC0230 or MetaCyc_GCAT_234_MONOMER

40. Coproporphyrinogen:oxygen oxidoreductase(decarboxylating) (MNXR1272_i), EC 1.3.3.3
   2 H(+) + dioxygen + coproporphyrinogen III(4-) <-> 2 CO(2) + 2 H2O + protoporphyrinogen(2-)  (intracellular)
   Genes: TTC0123

41. Uroporphyrinogen-III carboxy-lyase (MNXR5288_i), EC 4.1.1.37
   4 H(+) + uroporphyrinogen III(8-) <-> 4 CO(2) + coproporphyrinogen III(4-)  (intracellular)
   Genes: TTC0232 or MetaCyc_GCAT_236_MONOMER

42. Uroporphyrinogen I carboxy-lyase (MNXR5289_i), EC 4.1.1.37
   4 H(+) + uroporphyrinogen I <-> 4 CO(2) + coproporphyrinogen I  (intracellular)
   Genes: TTC0232 or MetaCyc_GCAT_236_MONOMER

43. protoporphyrinogen IX:menaquinone oxidoreductase (MNXR61165_i), EC 1.3.5.3
   Protoporphyrin + 3 Menaquinol <-> protoporphyrinogen(2-) + 3 Menaquinone  (intracellular)
   Genes: TTC0230

44. magnesium-protoporphyrin-IX 13-monomethyl ester,NADPH:oxygen oxidoreductase (hydroxylating) (MNXR37660_i), EC 1.14.13.81
   2 H2O + NADP(+) + 131-oxo-magnesium-protoporphyrin IX 13-monomethyl ester <-> H(+) + dioxygen + NADPH + 131-hydroxy-magnesium-protoporphyrin IX 13-monomethyl ester  (intracellular)

45. magnesium-protoporphyrin-IX 13-monomethyl ester,NADPH:oxygen oxidoreductase (hydroxylating) (MNXR37661_i), EC 1.14.13.81
   2 H2O + NADP(+) + divinyl protochlorophyllide a <-> H(+) + dioxygen + NADPH + 131-oxo-magnesium-protoporphyrin IX 13-monomethyl ester  (intracellular)

46. Hydroxymethylbilane hydro-lyase(cyclizing) (MNXR5287_i), EC 4.2.1.75
   H2O + uroporphyrinogen III(8-) <-> preuroporphyrinogen(8-)  (intracellular)
   Genes: TTC0312 or TTC1143

47. porphobilinogen:(4-[2-carboxyethyl]-3-[carboxymethyl]pyrrol-2-yl)methyltransferase (hydrolysing) (MNXR2980_i), EC 2.5.1.61, 4.2.1.24, 4.3.1.8
   H2O + 4 porphobilinogen(1-) <-> 4 NH4(+) + preuroporphyrinogen(8-)  (intracellular)
   Genes: TTC1638

48. Chlorophyllide-a:NADP+ 7,8-oxidoreductase (MNXR38018_i), EC 1.3.1.33
   H(+) + NADPH + monovinyl protochlorophyllide a <-> NADP(+) + chlorophyllide a  (intracellular)

49. ATP-dependent ferredoxin:protochlorophyllide-a 7,8-oxidoreductase (MNXR60060_i), EC 1.3.7.7
   reduced ferredoxin + 2 ATP + chlorophyllide a <-> oxidized ferredoxin + 2 ADP + 2 phosphate + monovinyl protochlorophyllide a  (intracellular)

50. chlorophyllide-a:NADP+ oxidoreductase (MNXR38021_i), EC 1.3.1.33, 1.3.1.75
   H(+) + NADPH + divinyl protochlorophyllide a <-> NADP(+) + monovinyl protochlorophyllide a  (intracellular)

51. 5-aminolevulinate hydro-lyase (adding 5-aminolevulinate and cyclizing; porphobilinogen-forming) (MNXR4380_i), EC 4.2.1.24
   H(+) + 2 H2O + porphobilinogen(1-) <-> 2 5-aminolevulinate  (intracellular)
   Genes: TTC1234 or MetaCyc_GCAT_1249_MONOMER

52. Precorrin 8X 11,12-methylmutase (MNXR32101_i), EC 5.4.1.2
   H(+) + precorrin-8X(7-) <-> hydrogenobyrinate  (intracellular)
   Genes: TT_P0009 or MetaCyc_GCAT_2044_MONOMER